Polycyclic aromatic hydrocarbon degradation in Archaeoglobus fulgidus (strain ATCC 49558 / VC-16 / DSM 4304 / JCM 9628 / NBRC 100126)
Subsystem of Path2Models BMID000000140871, a genome-scale metabolic model of Archaeoglobus fulgidus (strain ATCC 49558 / VC-16 / DSM 4304 / JCM 9628 / NBRC 100126). It holds 3 reactions and 2 genes.
The model assigns no subsystems; reactions are grouped by the KEGG pathway of their KEGG reaction, so a group may be only a fragment of its pathway. Arrows are two-way because the pipeline did not curate directions.

reaction | equation | compartment | EC | gene rule | PMID
R05657 | 1-phenanthrol + CH3-R <=> L-argininium(1+) + 1-methoxyphenanthrene | intracellular | 2.1.1.- | AF_RS02180 [AF0429] or AF_RS07100 [AF1409] | -
R09180 | CH3-R + 1-Hydroxy-6-methoxypyrene <=> 1,6-Dimethoxypyrene + L-argininium(1+) | intracellular | 2.1.1.- | AF_RS02180 [AF0429] or AF_RS07100 [AF1409] | -
R09177 | H(+) + S-adenosyl-L-homocysteine + 1-Methoxypyrene <=> S-adenosyl-L-methionine + 1-Hydroxypyrene | intracellular | 2.1.1.- | AF_RS02180 [AF0429] or AF_RS07100 [AF1409] | -

Genes: AF_RS02180, AF_RS07100